Glycerophospholipid metabolism in Rahnella aquatilis HX2 (part 2 of 2)
Subsystem of AGORA2 Rahnella aquatilis HX2, a genome-scale metabolic model of Rahnella aquatilis HX2, version 2.01. It holds 190 reactions and 29 genes.

reaction | equation | compartment | EC | gene rule | PMID
DASYNAI17: anteisoheptadecanoyl-phosphatidate cytidylyltransferase | CTP + proton + 1,2-dianteisoheptadecanoyl-sn-glycerol 3-phosphate (14-methyl-hexadecanoyl, anteiso-C17) => CDP-1,2-dianteisoheptadecanoylglycerol (14-methyl-hexadecanoyl, anteiso-C17) + Diphosphate | cytosol | 2.7.7.41 | Q7S_RS04130 | -
PGSAAI17: anteisoheptadecanoyl-CDPdiacylglycerolsn-glycerol-3-phosphate 3-phosphatidyltransferase | CDP-1,2-dianteisoheptadecanoylglycerol (14-methyl-hexadecanoyl, anteiso-C17) + Glycerol 3-phosphate => CMP + proton + Phosphatidylglycerophosphate (14-methyl-hexadecanoyl, anteiso-C17) | cytosol | 2.7.8.5 | Q7S_RS14990 | -
PGPPAI17: anteisoheptadecanoyl-Phosphatidylglycerophosphate phosphohydrolase | Water + Phosphatidylglycerophosphate (14-methyl-hexadecanoyl, anteiso-C17) => Phosphatidylglycerol (14-methyl-hexadecanoyl, anteiso-C17) + hydrogenphosphate | cytosol | 3.1.3.27 | Q7S_RS16845 or Q7S_RS12845 | -
PSSAAI17: anteisoheptadecanoyl-CDPdiacylglycerol-serine O-phosphatidyltransferase | CDP-1,2-dianteisoheptadecanoylglycerol (14-methyl-hexadecanoyl, anteiso-C17) + L-serine => CMP + proton + Phosphatidylserine (14-methyl-hexadecanoyl, anteiso-C17) | cytosol | 2.7.8.8 | Q7S_RS03480 | -
PSDAI17: anteisoheptadecanoyl-phosphatidylserine decarboxylase | proton + Phosphatidylserine (14-methyl-hexadecanoyl, anteiso-C17) => Carbon dioxide + Phosphatidylethanolamine (14-methyl-hexadecanoyl, anteiso-C17) | cytosol | 4.1.1.65 | Q7S_RS02095 | -
G3PATI14: isotetradecanoyl-glycerol-3-phosphate O-acyltransferase | Glycerol 3-phosphate + proton + fa1coa,Iso-C14:0 CoA Isotetradecanoyl-CoA => 1-isotetradecanoyl-sn-glycerol 3-phosphate (12-methyl-tridecanoyl, iso-C14) + Coenzyme A | cytosol | 2.3.1.15 | Q7S_RS20635 or (Q7S_RS02820 and Q7S_RS14755) | -
ACOAAGPATI14: isotetradecanoyl-1-acylglycerol-3-phosphate O-acyltransferase | 1-isotetradecanoyl-sn-glycerol 3-phosphate (12-methyl-tridecanoyl, iso-C14) + fa1coa,Iso-C14:0 CoA Isotetradecanoyl-CoA => Coenzyme A + proton + 1,2-diisotetradecanoyl-sn-glycerol 3-phosphate (12-methyl-tridecanoyl, iso-C14) | cytosol | 2.3.1.51 | Q7S_RS02940 | -
DASYNI14: isotetradecanoyl-phosphatidate cytidylyltransferase | CTP + proton + 1,2-diisotetradecanoyl-sn-glycerol 3-phosphate (12-methyl-tridecanoyl, iso-C14) => CDP-1,2-diisotetradecanoylglycerol (12-methyl-tridecanoyl, iso-C14) + Diphosphate | cytosol | 2.7.7.41 | Q7S_RS04130 | -
PGSAI14: isotetradecanoyl-CDPdiacylglycerolsn-glycerol-3-phosphate 3-phosphatidyltransferase | CDP-1,2-diisotetradecanoylglycerol (12-methyl-tridecanoyl, iso-C14) + Glycerol 3-phosphate => CMP + proton + Phosphatidylglycerophosphate (12-methyltridecanoyl, iso-C14) | cytosol | 2.7.8.5 | Q7S_RS14990 | -
PGPPI14: isotetradecanoyl-Phosphatidylglycerophosphate phosphohydrolase | Water + Phosphatidylglycerophosphate (12-methyltridecanoyl, iso-C14) => Phosphatidylglycerol (12-methyltridecanoyl, iso-C14) + hydrogenphosphate | cytosol | 3.1.3.27 | Q7S_RS16845 or Q7S_RS12845 | -
PSSAI14: isotetradecanoyl-CDPdiacylglycerol-serine O-phosphatidyltransferase | CDP-1,2-diisotetradecanoylglycerol (12-methyl-tridecanoyl, iso-C14) + L-serine => CMP + proton + Phosphatidylserine (12-methyl-tridecanoyl, iso-C14) | cytosol | 2.7.8.8 | Q7S_RS03480 | -
PSDI14: isotetradecanoyl-phosphatidylserine decarboxylase | proton + Phosphatidylserine (12-methyl-tridecanoyl, iso-C14) => Carbon dioxide + Phosphatidylethanolamine (12-methyl-tridecanoyl, iso-C14) | cytosol | 4.1.1.65 | Q7S_RS02095 | -
G3PATI15: isopentadecanoyl-glycerol-3-phosphate O-acyltransferase | Glycerol 3-phosphate + proton + fa3coa,Iso-C15:0 CoA Isopentadecanoyl-CoA => 1-isopentadecanoyl-sn-glycerol 3-phosphate (13-methyl-tetradecanoyl, iso-C15) + Coenzyme A | cytosol | 2.3.1.15 | Q7S_RS20635 or (Q7S_RS14755 and Q7S_RS02820) | -
ACOAAGPATI15: isopentadecanoyl-1-acylglycerol-3-phosphate O-acyltransferase | 1-isopentadecanoyl-sn-glycerol 3-phosphate (13-methyl-tetradecanoyl, iso-C15) + fa3coa,Iso-C15:0 CoA Isopentadecanoyl-CoA => Coenzyme A + proton + 1,2-diisopentadecanoyl-sn-glycerol 3-phosphate (13-methyl-tetradecanoyl, iso-C15) | cytosol | 2.3.1.51 | Q7S_RS02940 | -
DASYNI15: isopentadecanoyl-phosphatidate cytidylyltransferase | CTP + proton + 1,2-diisopentadecanoyl-sn-glycerol 3-phosphate (13-methyl-tetradecanoyl, iso-C15) => CDP-1,2-diisopentadecanoylglycerol (13-methyl-tetradecanoyl, iso-C15) + Diphosphate | cytosol | 2.7.7.41 | Q7S_RS04130 | -
PGSAI15: isopentadecanoyl-CDPdiacylglycerolsn-glycerol-3-phosphate 3-phosphatidyltransferase | CDP-1,2-diisopentadecanoylglycerol (13-methyl-tetradecanoyl, iso-C15) + Glycerol 3-phosphate => CMP + proton + Phosphatidylglycerophosphate (13-methyltetradecanoyl, iso-C15) | cytosol | 2.7.8.5 | Q7S_RS14990 | -
PGPPI15: isopentadecanoyl-Phosphatidylglycerophosphate phosphohydrolase | Water + Phosphatidylglycerophosphate (13-methyltetradecanoyl, iso-C15) => Phosphatidylglycerol (13-methyltetradecanoyl, iso-C15) + hydrogenphosphate | cytosol | 3.1.3.27 | Q7S_RS16845 or Q7S_RS12845 | -
PSSAI15: isopentadecanoyl-CDPdiacylglycerol-serine O-phosphatidyltransferase | CDP-1,2-diisopentadecanoylglycerol (13-methyl-tetradecanoyl, iso-C15) + L-serine => CMP + proton + Phosphatidylserine (13-methyl-tetradecanoyl, iso-C15) | cytosol | 2.7.8.8 | Q7S_RS03480 | -
PSDI15: isopentadecanoyl-phosphatidylserine decarboxylase | proton + Phosphatidylserine (13-methyl-tetradecanoyl, iso-C15) => Carbon dioxide + Phosphatidylethanolamine (13-methyl-tetradecanoyl, iso-C15) | cytosol | 4.1.1.65 | Q7S_RS02095 | -
G3PATI16: isohexadecanoyl-glycerol-3-phosphate O-acyltransferase | Glycerol 3-phosphate + proton + fa6coa,Iso-C16:0 CoA Isohexadecanoyl-CoA => 1-isohexadecanoyl-sn-glycerol 3-phosphate (14-methyl-pentadecanoyl, iso-C16) + Coenzyme A | cytosol | 2.3.1.15 | Q7S_RS20635 or (Q7S_RS02820 and Q7S_RS14755) | -
ACOAAGPATI16: isohexadecanoyl-1-acylglycerol-3-phosphate O-acyltransferase | 1-isohexadecanoyl-sn-glycerol 3-phosphate (14-methyl-pentadecanoyl, iso-C16) + fa6coa,Iso-C16:0 CoA Isohexadecanoyl-CoA => Coenzyme A + proton + 1,2-diisohexadecanoyl-sn-glycerol 3-phosphate (14-methyl-pentadecanoyl, iso-C16) | cytosol | 2.3.1.51 | Q7S_RS02940 | -
DASYNI16: isohexadecanoyl-phosphatidate cytidylyltransferase | CTP + proton + 1,2-diisohexadecanoyl-sn-glycerol 3-phosphate (14-methyl-pentadecanoyl, iso-C16) => CDP-1,2-diisohexadecanoylglycerol (14-methyl-pentadecanoyl, iso-C16) + Diphosphate | cytosol | 2.7.7.41 | Q7S_RS04130 | -
PGSAI16: isohexadecanoyl-CDPdiacylglycerolsn-glycerol-3-phosphate 3-phosphatidyltransferase | CDP-1,2-diisohexadecanoylglycerol (14-methyl-pentadecanoyl, iso-C16) + Glycerol 3-phosphate => CMP + proton + Phosphatidylglycerophosphate (14-methylpentadecanoyl, iso-C16) | cytosol | 2.7.8.5 | Q7S_RS14990 | -
PGPPI16: isohexadecanoyl-Phosphatidylglycerophosphate phosphohydrolase | Water + Phosphatidylglycerophosphate (14-methylpentadecanoyl, iso-C16) => Phosphatidylglycerol (14-methylpentadecanoyl, iso-C16) + hydrogenphosphate | cytosol | 3.1.3.27 | Q7S_RS16845 or Q7S_RS12845 | -
PSSAI16: isohexadecanoyl-CDPdiacylglycerol-serine O-phosphatidyltransferase | CDP-1,2-diisohexadecanoylglycerol (14-methyl-pentadecanoyl, iso-C16) + L-serine => CMP + proton + Phosphatidylserine (14-methyl-pentadecanoyl, iso-C16) | cytosol | 2.7.8.8 | Q7S_RS03480 | -
PSDI16: isohexadecanoyl-phosphatidylserine decarboxylase | proton + Phosphatidylserine (14-methyl-pentadecanoyl, iso-C16) => Carbon dioxide + Phosphatidylethanolamine (14-methyl-pentadecanoyl, iso-C16) | cytosol | 4.1.1.65 | Q7S_RS02095 | -
G3PATI17: isoheptadecanoyl-glycerol-3-phosphate O-acyltransferase | Glycerol 3-phosphate + fa11coa, Iso-C17:0 CoA Isoheptadecanoyl-CoA => 1-isoheptadecanoyl-sn-glycerol 3-phosphate (15-methyl-hexadecanoyl, iso-C17) + Coenzyme A | cytosol | 2.3.1.15 | Q7S_RS20635 or (Q7S_RS14755 and Q7S_RS02820) | -
ACOAAGPATI17: isoheptadecanoyl-1-acylglycerol-3-phosphate O-acyltransferase | 1-isoheptadecanoyl-sn-glycerol 3-phosphate (15-methyl-hexadecanoyl, iso-C17) + fa11coa, Iso-C17:0 CoA Isoheptadecanoyl-CoA => Coenzyme A + 1,2-diisoheptadecanoyl-sn-glycerol 3-phosphate (15-methyl-hexadecanoyl, iso-C17) | cytosol | 2.3.1.51 | Q7S_RS02940 | -
DASYNI17: isoheptadecanoyl-phosphatidate cytidylyltransferase | CTP + proton + 1,2-diisoheptadecanoyl-sn-glycerol 3-phosphate (15-methyl-hexadecanoyl, iso-C17) => CDP-1,2-diisoheptadecanoylglycerol (15-methyl-hexadecanoyl, iso-C17) + Diphosphate | cytosol | 2.7.7.41 | Q7S_RS04130 | -
PGSAI17: isoheptadecanoyl-CDPdiacylglycerolsn-glycerol-3-phosphate 3-phosphatidyltransferase | CDP-1,2-diisoheptadecanoylglycerol (15-methyl-hexadecanoyl, iso-C17) + Glycerol 3-phosphate => CMP + proton + Phosphatidylglycerophosphate (15-methyl-hexadecanoyl, iso-C17) | cytosol | 2.7.8.5 | Q7S_RS14990 | -
PGPPI17: isoheptadecanoyl-Phosphatidylglycerophosphate phosphohydrolase | Water + Phosphatidylglycerophosphate (15-methyl-hexadecanoyl, iso-C17) => Phosphatidylglycerol (15-methyl-hexadecanoyl, iso-C17) + hydrogenphosphate | cytosol | 3.1.3.27 | Q7S_RS16845 or Q7S_RS12845 | -
PSSAI17: isoheptadecanoyl-CDPdiacylglycerol-serine O-phosphatidyltransferase | CDP-1,2-diisoheptadecanoylglycerol (15-methyl-hexadecanoyl, iso-C17) + L-serine => CMP + proton + Phosphatidylserine (15-methyl-hexadecanoyl, iso-C17) | cytosol | 2.7.8.8 | Q7S_RS03480 | -
PSDI17: isoheptadecanoyl-phosphatidylserine decarboxylase | proton + Phosphatidylserine (15-methyl-hexadecanoyl, iso-C17) => Carbon dioxide + Phosphatidylethanolamine (15-methyl-hexadecanoyl, iso-C17) | cytosol | 4.1.1.65 | Q7S_RS02095 | -
G3PD2: glycerol-3-phosphate dehydrogenase (NADP) | Glycerol 3-phosphate + Nicotinamide adenine dinucleotide phosphate => Dihydroxyacetone phosphate + proton + Nicotinamide adenine dinucleotide phosphate - reduced | cytosol | 1.1.1.94 | Q7S_RS21920 | -
G3PD5: glycerol-3-phosphate dehydrogenase (ubiquinone-8) | Glycerol 3-phosphate + Ubiquinone-8 => Dihydroxyacetone phosphate + Ubiquinol-8 | cytosol | 1.1.99.5 | Q7S_RS01030 | -
G3PD6: glycerol-3-phosphate dehydrogenase (menaquinone-8) | Glycerol 3-phosphate + Menaquinone 8 => Dihydroxyacetone phosphate + Menaquinol 8 | cytosol | 1.1.99.5 | Q7S_RS01030 | -
G3PD7: glycerol-3-phosphate dehydrogenase (demethylmenaquinone-8) | 2-Demethylmenaquinone 8 + Glycerol 3-phosphate => 2-Demethylmenaquinol 8 + Dihydroxyacetone phosphate | cytosol | 1.1.99.5 | Q7S_RS01030 | -
G3PD8i: glycerol 3 phosphate dehydrogenase FAD irreversible | Flavin adenine dinucleotide oxidized + Glycerol 3-phosphate => Dihydroxyacetone phosphate + Flavin adenine dinucleotide reduced | cytosol | - | Q7S_RS01030 | -
PSSA140: Phosphatidylserine syntase (n-C14:0) | CDP-1,2-ditetradecanoylglycerol + L-serine => CMP + proton + phosphatidylserine (ditetradecanoyl, n-C14:0) | cytosol | 2.7.8.8 | Q7S_RS03480 | -
PSD140: Phosphatidylserine decarboxylase (n-C14:0) | proton + phosphatidylserine (ditetradecanoyl, n-C14:0) => Carbon dioxide + phosphatidylethanolamine (ditetradecanoyl, n-C14:0) | cytosol | 4.1.1.65 | Q7S_RS02095 | -
DAGK120: diacylglycerol kinase (n-C12:0) | 1,2-Diacyl-sn-glycerol (didodecanoyl, n-C12:0) + ATP => ADP + proton + 1,2-didodecanoyl-sn-glycerol 3-phosphate | cytosol | 2.7.1.107 | Q7S_RS20630 | -
DAGK140: diacylglycerol kinase (n-C14:0) | 1,2-Diacyl-sn-glycerol (ditetradecanoyl, n-C14:0) + ATP => ADP + proton + 1,2-ditetradecanoyl-sn-glycerol 3-phosphate | cytosol | 2.7.1.107 | Q7S_RS20630 | -
DAGK141: diacylglycerol kinase (n-C14:1) | 1,2-Diacyl-sn-glycerol (ditetradec-7-enoyl, n-C14:1) + ATP => ADP + proton + 1,2-ditetradec-7-enoyl-sn-glycerol 3-phosphate | cytosol | 2.7.1.107 | Q7S_RS20630 | -
DAGK160: diacylglycerol kinase (n-C16:0) | 1,2-Diacyl-sn-glycerol (dihexadecanoyl, n-C16:0) + ATP => ADP + proton + 1,2-dihexadecanoyl-sn-glycerol 3-phosphate | cytosol | 2.7.1.107 | Q7S_RS20630 | -
DAGK161: diacylglycerol kinase (n-C16:1) | 1,2-Diacyl-sn-glycerol (dihexadec-9-enoyl, n-C16:1) + ATP => ADP + proton + 1,2-dihexadec-9-enoyl-sn-glycerol 3-phosphate | cytosol | 2.7.1.107 | Q7S_RS20630 | -
DAGK180: diacylglycerol kinase (n-C18:0) | 1,2-Diacyl-sn-glycerol (dioctadecanoyl, n-C18:0) + ATP => ADP + proton + 1,2-dioctadecanoyl-sn-glycerol 3-phosphate | cytosol | 2.7.1.107 | Q7S_RS20630 | -
DAGK181: diacylglycerol kinase (n-C18:1) | 1,2-Diacyl-sn-glycerol (dioctadec-11-enoyl, n-C18:1) + ATP => ADP + proton + 1,2-dioctadec-11-enoyl-sn-glycerol 3-phosphate | cytosol | 2.7.1.107 | Q7S_RS20630 | -
GPDDA1: Glycerophosphodiester Phosphodiesterase (Glycerophosphocholine) | sn-Glycero-3-phosphocholine + Water => Choline + Glycerol 3-phosphate + proton | cytosol | 3.1.4.2, 3.1.4.46 | Q7S_RS18675 or Q7S_RS21125 or Q7S_RS18665 | -
IAHDGK: anteisoheptadecanoyl-Diacylglycerol kinase | 1,2-Dianteisoheptadecanoyl-sn-glycerol + ATP => ADP + proton + 1,2-dianteisoheptadecanoyl-sn-glycerol 3-phosphate (14-methyl-hexadecanoyl, anteiso-C17) | cytosol | 2.7.1.107 | Q7S_RS20630 | -
IAPDGK: anteisopentadecanoyl-Diacylglycerol kinase | 1,2-Dianteisopentadecanoyl-sn-glycerol + ATP => ADP + proton + 1,2-dianteisopentadecanoyl-sn-glycerol 3-phosphate (12-methyl-tetradecanoyl, anteiso-C15) | cytosol | 2.7.1.107 | Q7S_RS20630 | -
IHDGK: isoheptadecanoyl-Diacylglycerol kinase | 1,2-Diisoheptadecanoyl-sn-glycerol + ATP => ADP + proton + 1,2-diisoheptadecanoyl-sn-glycerol 3-phosphate (15-methyl-hexadecanoyl, iso-C17) | cytosol | 2.7.1.107 | Q7S_RS20630 | -
IHXDGK: isohexadecanoyl-Diacylglycerol kinase | 1,2-Diisohexadecanoyl-sn-glycerol + ATP => ADP + proton + 1,2-diisohexadecanoyl-sn-glycerol 3-phosphate (14-methyl-pentadecanoyl, iso-C16) | cytosol | 2.7.1.107 | Q7S_RS20630 | -
IPDGK: isopentadecanoyl-Diacylglycerol kinase | 1,2-Diisopentadecanoyl-sn-glycerol + ATP => ADP + proton + 1,2-diisopentadecanoyl-sn-glycerol 3-phosphate (13-methyl-tetradecanoyl, iso-C15) | cytosol | 2.7.1.107 | Q7S_RS20630 | -
ITDGK: isotetradecanoyl-Diacylglycerol kinase | 1,2-Diisotetradecanoyl-sn-glycerol + ATP => ADP + proton + 1,2-diisotetradecanoyl-sn-glycerol 3-phosphate (12-methyl-tridecanoyl, iso-C14) | cytosol | 2.7.1.107 | Q7S_RS20630 | -
LPLIPAL1E120: Lysophospholipase L1 (2-acylglycerophosphoethanolamine, n-C12:0) | 1-Acyl-sn-glycero-3-phosphoethanolamine (n-C12:0) + Water => laurate + sn-Glycero-3-phosphoethanolamine + proton | cytosol | 3.1.1.5 | Q7S_RS21380 | -
GPDDA2: Glycerophosphodiester phosphodiesterase (Glycerophosphoethanolamine) | sn-Glycero-3-phosphoethanolamine + Water => Ethanolamine + Glycerol 3-phosphate + proton | cytosol | 3.1.4.46 | Q7S_RS18675 or Q7S_RS18665 or Q7S_RS21125 | -
LPLIPAL1E140: Lysophospholipase L1 (2-acylglycerophosphoethanolamine, n-C14:0) | 1-Acyl-sn-glycero-3-phosphoethanolamine (n-C14:0) + Water => sn-Glycero-3-phosphoethanolamine + proton + tetradecanoate (n-C14:0) | cytosol | 3.1.1.5 | Q7S_RS21380 | -
LPLIPAL1E141: Lysophospholipase L1 (2-acylglycerophosphoethanolamine, n-C14:1) | 1-Acyl-sn-glycero-3-phosphoethanolamine (n-C14:1) + Water => sn-Glycero-3-phosphoethanolamine + proton + tetradecenoate (n-C14:1) | cytosol | 3.1.1.5 | Q7S_RS21380 | -
LPLIPAL1E160: Lysophospholipase L1 (2-acylglycerophosphoethanolamine, n-C16:0) | 1-Acyl-sn-glycero-3-phosphoethanolamine (n-C16:0) + Water => sn-Glycero-3-phosphoethanolamine + proton + Hexadecanoate (n-C16:0) | cytosol | 3.1.1.5 | Q7S_RS21380 | -
LPLIPAL1E161: Lysophospholipase L1 (2-acylglycerophosphoethanolamine, n-C16:1) | 1-Acyl-sn-glycero-3-phosphoethanolamine (n-C16:1) + Water => sn-Glycero-3-phosphoethanolamine + proton + Hexadecenoate (n-C16:1) | cytosol | 3.1.1.5 | Q7S_RS21380 | -
LPLIPAL1E180: Lysophospholipase L1 (2-acylglycerophosphoethanolamine, n-C18:0) | 1-Acyl-sn-glycero-3-phosphoethanolamine (n-C18:0) + Water => sn-Glycero-3-phosphoethanolamine + proton + octadecanoate (n-C18:0) | cytosol | 3.1.1.5 | Q7S_RS21380 | -
LPLIPAL1E181: Lysophospholipase L1 (2-acylglycerophosphoethanolamine, n-C18:1) | 1-Acyl-sn-glycero-3-phosphoethanolamine (n-C18:1) + Water => sn-Glycero-3-phosphoethanolamine + proton + octadecenoate (n-C18:1) | cytosol | 3.1.1.5 | Q7S_RS21380 | -
LPLIPAL1G120: Lysophospholipase L1 (2-acylglycerophosphoglycerol, n-C12:0) | 1-Acyl-sn-glycero-3-phosphoglycerol (n-C12:0) + Water => laurate + Glycerophosphoglycerol + proton | cytosol | 3.1.1.5 | Q7S_RS21380 | -
GPDDA4: Glycerophosphodiester phosphodiesterase (Glycerophosphoglycerol) | Glycerophosphoglycerol + Water => Glycerol 3-phosphate + Glycerol + proton | cytosol | 3.1.4.46 | Q7S_RS18675 or Q7S_RS21125 or Q7S_RS18665 | -
LPLIPAL1G140: Lysophospholipase L1 (2-acylglycerophosphoglycerol, n-C14:0) | 1-Acyl-sn-glycero-3-phosphoglycerol (n-C14:0) + Water => Glycerophosphoglycerol + proton + tetradecanoate (n-C14:0) | cytosol | 3.1.1.5 | Q7S_RS21380 | -
LPLIPAL1G141: Lysophospholipase L1 (2-acylglycerophosphoglycerol, n-C14:1) | 1-Acyl-sn-glycero-3-phosphoglycerol (n-C14:1) + Water => Glycerophosphoglycerol + proton + tetradecenoate (n-C14:1) | cytosol | 3.1.1.5 | Q7S_RS21380 | -
LPLIPAL1G160: Lysophospholipase L1 (2-acylglycerophosphoglycerol, n-C16:0) | 1-Acyl-sn-glycero-3-phosphoglycerol (n-C16:0) + Water => Glycerophosphoglycerol + proton + Hexadecanoate (n-C16:0) | cytosol | 3.1.1.5 | Q7S_RS21380 | -
LPLIPAL1G161: Lysophospholipase L1 (2-acylglycerophosphoglycerol, n-C16:1) | 1-Acyl-sn-glycero-3-phosphoglycerol (n-C16:1) + Water => Glycerophosphoglycerol + proton + Hexadecenoate (n-C16:1) | cytosol | 3.1.1.5 | Q7S_RS21380 | -
LPLIPAL1G180: Lysophospholipase L1 (2-acylglycerophosphoglycerol, n-C18:0) | 1-Acyl-sn-glycero-3-phosphoglycerol (n-C18:0) + Water => Glycerophosphoglycerol + proton + octadecanoate (n-C18:0) | cytosol | 3.1.1.5 | Q7S_RS21380 | -
LPLIPAL1G181: Lysophospholipase L1 (2-acylglycerophosphoglycerol, n-C18:1) | 1-Acyl-sn-glycero-3-phosphoglycerol (n-C18:1) + Water => Glycerophosphoglycerol + proton + octadecenoate (n-C18:1) | cytosol | 3.1.1.5 | Q7S_RS21380 | -
LPLIPAL2A120: Lysophospholipase L2 (2-acylglycerophosphotidate, n-C12:0) | 2-dodecanoyl-sn-glycerol 3-phosphate + Water => laurate + Glycerol 3-phosphate + 2 proton | cytosol | 3.1.1.5 | Q7S_RS21380 | -
LPLIPAL2A140: Lysophospholipase L2 (2-acylglycerophosphotidate, n-C14:0) | 2-tetradecanoyl-sn-glycerol 3-phosphate + Water => Glycerol 3-phosphate + 2 proton + tetradecanoate (n-C14:0) | cytosol | 3.1.1.5 | Q7S_RS21380 | -
LPLIPAL2A141: Lysophospholipase L2 (2-acylglycerophosphotidate, n-C14:1) | 2-tetradec-7-enoyl-sn-glycerol 3-phosphate + Water => Glycerol 3-phosphate + 2 proton + tetradecenoate (n-C14:1) | cytosol | 3.1.1.5 | Q7S_RS21380 | -
LPLIPAL2A160: Lysophospholipase L2 (2-acylglycerophosphotidate, n-C16:0) | 2-hexadecanoyl-sn-glycerol 3-phosphate + Water => Glycerol 3-phosphate + 2 proton + Hexadecanoate (n-C16:0) | cytosol | 3.1.1.5 | Q7S_RS21380 | -
LPLIPAL2A161: Lysophospholipase L2 (2-acylglycerophosphotidate, n-C16:1) | 2-hexadec-9-enoyl-sn-glycerol 3-phosphate + Water => Glycerol 3-phosphate + 2 proton + Hexadecenoate (n-C16:1) | cytosol | 3.1.1.5 | Q7S_RS21380 | -
LPLIPAL2A180: Lysophospholipase L2 (2-acylglycerophosphotidate, n-C18:0) | 2-octadecanoyl-sn-glycerol 3-phosphate + Water => Glycerol 3-phosphate + 2 proton + octadecanoate (n-C18:0) | cytosol | 3.1.1.5 | Q7S_RS21380 | -
LPLIPAL2A181: Lysophospholipase L2 (2-acylglycerophosphotidate, n-C18:1) | 2-octadec-11-enoyl-sn-glycerol 3-phosphate + Water => Glycerol 3-phosphate + 2 proton + octadecenoate (n-C18:1) | cytosol | 3.1.1.5 | Q7S_RS21380 | -
LPLIPAL2E120: Lysophospholipase L2 (2-acylglycerophosphoethanolamine, n-C12:0) | 2-Acyl-sn-glycero-3-phosphoethanolamine (n-C12:0) + Water => laurate + sn-Glycero-3-phosphoethanolamine + proton | cytosol | 3.1.1.5 | Q7S_RS21380 | -
LPLIPAL2E140: Lysophospholipase L2 (2-acylglycerophosphoethanolamine, n-C14:0) | 2-Acyl-sn-glycero-3-phosphoethanolamine (n-C14:0) + Water => sn-Glycero-3-phosphoethanolamine + proton + tetradecanoate (n-C14:0) | cytosol | 3.1.1.5 | Q7S_RS21380 | -
LPLIPAL2E141: Lysophospholipase L2 (2-acylglycerophosphoethanolamine, n-C14:1) | 2-Acyl-sn-glycero-3-phosphoethanolamine (n-C14:1) + Water => sn-Glycero-3-phosphoethanolamine + proton + tetradecenoate (n-C14:1) | cytosol | 3.1.1.5 | Q7S_RS21380 | -
LPLIPAL2E160: Lysophospholipase L2 (2-acylglycerophosphoethanolamine, n-C16:0) | 2-Acyl-sn-glycero-3-phosphoethanolamine (n-C16:0) + Water => sn-Glycero-3-phosphoethanolamine + proton + Hexadecanoate (n-C16:0) | cytosol | 3.1.1.5 | Q7S_RS21380 | -
LPLIPAL2E161: Lysophospholipase L2 (2-acylglycerophosphoethanolamine, n-C16:1) | 2-Acyl-sn-glycero-3-phosphoethanolamine (n-C16:1) + Water => sn-Glycero-3-phosphoethanolamine + proton + Hexadecenoate (n-C16:1) | cytosol | 3.1.1.5 | Q7S_RS21380 | -
LPLIPAL2E180: Lysophospholipase L2 (2-acylglycerophosphoethanolamine, n-C18:0) | 2-Acyl-sn-glycero-3-phosphoethanolamine (n-C18:0) + Water => sn-Glycero-3-phosphoethanolamine + proton + octadecanoate (n-C18:0) | cytosol | 3.1.1.5 | Q7S_RS21380 | -
LPLIPAL2E181: Lysophospholipase L2 (2-acylglycerophosphoethanolamine, n-C18:1) | 2-Acyl-sn-glycero-3-phosphoethanolamine (n-C18:1) + Water => sn-Glycero-3-phosphoethanolamine + proton + octadecenoate (n-C18:1) | cytosol | 3.1.1.5 | Q7S_RS21380 | -
LPLIPAL2G120: Lysophospholipase L2 (2-acylglycerophosphoglycerol, n-C12:0) | 2-Acyl-sn-glycero-3-phosphoglycerol (n-C12:0) + Water => laurate + Glycerophosphoglycerol + proton | cytosol | 3.1.1.5 | Q7S_RS21380 | -
LPLIPAL2G140: Lysophospholipase L2 (2-acylglycerophosphoglycerol, n-C14:0) | 2-Acyl-sn-glycero-3-phosphoglycerol (n-C14:0) + Water => Glycerophosphoglycerol + proton + tetradecanoate (n-C14:0) | cytosol | 3.1.1.5 | Q7S_RS21380 | -
LPLIPAL2G141: Lysophospholipase L2 (2-acylglycerophosphoglycerol, n-C14:1) | 2-Acyl-sn-glycero-3-phosphoglycerol (n-C14:1) + Water => Glycerophosphoglycerol + proton + tetradecenoate (n-C14:1) | cytosol | 3.1.1.5 | Q7S_RS21380 | -
LPLIPAL2G160: Lysophospholipase L2 (2-acylglycerophosphoglycerol, n-C16:0) | 2-Acyl-sn-glycero-3-phosphoglycerol (n-C16:0) + Water => Glycerophosphoglycerol + proton + Hexadecanoate (n-C16:0) | cytosol | 3.1.1.5 | Q7S_RS21380 | -
LPLIPAL2G161: Lysophospholipase L2 (2-acylglycerophosphoglycerol, n-C16:1) | 2-Acyl-sn-glycero-3-phosphoglycerol (n-C16:1) + Water => Glycerophosphoglycerol + proton + Hexadecenoate (n-C16:1) | cytosol | 3.1.1.5 | Q7S_RS21380 | -
LPLIPAL2G180: Lysophospholipase L2 (2-acylglycerophosphoglycerol, n-C18:0) | 2-Acyl-sn-glycero-3-phosphoglycerol (n-C18:0) + Water => Glycerophosphoglycerol + proton + octadecanoate (n-C18:0) | cytosol | 3.1.1.5 | Q7S_RS21380 | -
LPLIPAL2G181: Lysophospholipase L2 (2-acylglycerophosphoglycerol, n-C18:1) | 2-Acyl-sn-glycero-3-phosphoglycerol (n-C18:1) + Water => Glycerophosphoglycerol + proton + octadecenoate (n-C18:1) | cytosol | 3.1.1.5 | Q7S_RS21380 | -